Propanoate metabolism in an organism or community that the file does not name
Subsystem of SRR9220652.asm1 (Gibbons-Lab/2021_microbiome_course_data), a genome-scale metabolic model of an organism or community that the file does not name. It holds 4 reactions and 2 genes.
The model file names no subsystems; reactions are grouped by the subsystem or pathway that their identifiers have in BiGG, VMH, KEGG or MetaCyc, so a group may be only a fragment of its pathway.

reaction | equation | compartment | EC | gene rule | PMID
APAT_1 | ATP + Propionate (n-C3:0) <-> Propionyladenylate + Diphosphate | cytosol | - | k141_162_5 | -
PACPT_1 | CoA + Propionyladenylate <-> AMP + Propanoyl-CoA | cytosol | - | k141_162_5 | -
PPCOAC: Propionyl-CoA carboxylase | ATP + Bicarbonate + Propanoyl-CoA -> ADP + H+ + (S)-Methylmalonyl-CoA + Phosphate | cytosol | 6.4.1.3 | k141_53_34 | -
MMTSAO: (S)-Methylmalonate semialdehyde:NAD+ oxidoreductase (CoA-propanoylating) | CoA + (S)-Methylmalonate semialdehyde + NAD+ -> CO2 + NADH + Propanoyl-CoA | cytosol | 1.2.1.27 | - | -

Genes: k141_162_5, k141_53_34